One subsystem of GCA_002925905.1 (dienerlab/2026_strain_course), a genome-scale metabolic model of an organism or community that the file does not name: 3 reactions and 6 genes.

1. L-histidine ammonia-lyase (urocanate-forming), EC 4.3.1.3
   L-Histidine => NH3 + Urocanate  (cytosol)
   Genes: PRDB01000001_1_1246 or PRDB01000001_1_1253 or PRDB01000013_1_29 or PRDB01000013_1_32

2. 4,5-Dihydro-4-oxo-5-imidazolepropanoate hydro-lyase, EC 4.2.1.49
   H2O + Urocanate => H+ + 4-Imidazolone-5-propanoate  (cytosol)
   Genes: PRDB01000001_1_1251 or PRDB01000013_1_31

3. 4-imidazolone-5-propanoate amidohydrolase, EC 3.5.2.7
   H2O + H+ + 4-Imidazolone-5-propanoate => N-Formimino-L-glutamate  (cytosol)
   Genes: PRDB01000001_1_1253 or PRDB01000013_1_29

Subsystem: L-histidine degradation I